Purine catabolism in Escherichia coli EC4436
Subsystem of AGORA2 Escherichia coli EC4436, a genome-scale metabolic model of Escherichia coli EC4436, version 2.01. It holds 17 reactions and 25 genes.

- 5-amino-1-(5-phospho-D-ribosyl)imidazole-4-carboxylate + H+ => 5-amino-1-(5-phospho-D-ribosyl)imidazole + CO2 in the cytosol. 5aizc decarboxylase (EC 4.1.1.21), encoded by (ECEC4436_RS22510 and ECEC4436_RS22515) or ECEC4436_RS22515 or ECEC4436_RS22510. MetaNetX MNXR81638.
- 5-Hydroxyisourate + H2O <=> 5-Hydroxy-2-oxo-4-ureido-2,5-dihydro-1H-imidazole-5-carboxylate + H+ in the cytosol. 5-Hydroxyisourate amidohydrolase, encoded by ECEC4436_RS18880 or WP_000126564.1.
- Adenosine + H2O + H+ => Inosine + Ammonium in the cytosol. Adenosine Deaminase (EC 3.5.4.4), encoded by ECEC4436_RS15255 or WP_000567512.1. Rhea 24411; KEGG R01560; MetaNetX MNXR95432.
- Inosine + phosphate <=> Hypoxanthine + alpha-D-Ribose 1-phosphate in the cytosol. Purine-Nucleoside Phosphorylase (Inosine) (EC 2.4.2.1, 2.4.2.15), encoded by ECEC4436_RS00590 or WP_000224877.1. Rhea 27649; KEGG R01863; MetaNetX MNXR103347.
- Deoxyinosine + phosphate <=> 2-Deoxy-D-ribose 1-phosphate + Hypoxanthine in the cytosol. Purine-Nucleoside Phosphorylase (Deoxyinosine) (EC 2.4.2.1, 2.4.2.4), encoded by ECEC4436_RS00590 or WP_000224877.1. Rhea 27753; KEGG R02748; MetaNetX MNXR103348.
- 2-deoxyadenosine + phosphate <=> 2-Deoxy-D-ribose 1-phosphate + Adenine in the cytosol. Purine-Nucleoside Phosphorylase (Deoxyadenosine) (EC 2.4.2.1), encoded by ECEC4436_RS00590 or WP_000224877.1. Rhea 27745; KEGG R02557; MetaNetX MNXR103344.
- Deoxyguanosine + phosphate <=> 2-Deoxy-D-ribose 1-phosphate + Guanine in the cytosol. Purine-Nucleoside Phosphorylase (Deoxyguanosine) (EC 2.4.2.1, 2.4.2.4), encoded by ECEC4436_RS00590 or WP_000224877.1. Rhea 27741; KEGG R01969; MetaNetX MNXR103346.
- Guanine + H2O + H+ => Ammonium + Xanthine in the cytosol. Guanine Deaminase (EC 3.5.4.3), encoded by (WP_010917852.1 or ECEC4436_RS08240) or (ECEC4436_RS15255 or WP_000567512.1). Rhea 14668; KEGG R01676; MetaNetX MNXR100464.
- Diphosphate + Xanthosine 5-phosphate <=> 5-Phospho-alpha-D-ribose 1-diphosphate + Xanthine in the cytosol. Xanthine phosphoribosyltransferase, reversible (EC 2.4.2.22, 2.4.2.8), encoded by ECEC4436_RS24645 or ECEC4436_RS23945 or WP_001291990.1. MetaNetX MNXR70076.
- H2O + NAD+ + Xanthine => H+ + NADH + Urate in the cytosol. Xanthine:NAD+ Oxidoreductase (EC 1.17.1.4), encoded by ECEC4436_RS23765 or (ECEC4436_RS08325 and ECEC4436_RS08315 and ECEC4436_RS08320). MetaNetX MNXR5348.
- Guanosine + phosphate <=> Guanine + alpha-D-Ribose 1-phosphate in the cytosol. Purine-Nucleoside Phosphorylase (Guanosine) (EC 2.4.2.1, 2.4.2.15), encoded by ECEC4436_RS00590 or WP_000224877.1. Rhea 13236; KEGG R02147; MetaNetX MNXR103345.
- Nebularine + phosphate <=> Purine + alpha-D-Ribose 1-phosphate in the cytosol. Purine nucleoside:orthophosphate ribosyltransferase, encoded by WP_000224877.1.
- Adenosine + H2O => Adenine + D-ribose in the cytosol. adenosine hydrolase (EC 3.2.2.8), encoded by ECEC4436_RS25110 or ECEC4436_RS11965. MetaNetX MNXR68287.
- Allantoin + H2O => allantoate + H+ in the cytosol. allantoinase (EC 3.5.2.5), encoded by WP_000006904.1 or ECEC4436_RS31830 or ECEC4436_RS0125615 or WP_000263694.1. MetaNetX MNXR81659.
- H2O + IMP => Inosine + phosphate in the cytosol. 5-Nucleotidase (IMP) (EC 3.1.3.5, 3.1.3.99), encoded by ECEC4436_RS22750. Rhea 27721; KEGG R01126; MetaNetX MNXR102030.
- NAD+ + (-)-Ureidoglycolate => H+ + NADH + Oxalureate in the cytosol. ureidoglycolate dehydrogenase (EC 1.1.1.154), encoded by ECEC4436_RS22540 or ECEC4436_RS22540. MetaNetX MNXR5296.
- NADP+ + (-)-Ureidoglycolate <=> H+ + NADPH + Oxalureate in the cytosol. (S)-urdglyc[c]:nad[c]P+ oxidoreductase (EC 1.1.1.154), encoded by ECEC4436_RS22540 or ECEC4436_RS22540. MetaNetX MNXR6856.